Glycolysis/gluconeogenesis in Enterococcus faecium 9730219 1
Subsystem of AGORA2 Enterococcus faecium 9730219 1, a genome-scale metabolic model of Enterococcus faecium 9730219 1, version 2.01. It holds 29 reactions and 37 genes.

1. 6-phospho-beta-glucosidase (6PHBG), EC 3.2.1.86
   H2O + Salicin 6-phosphate -> 2-(Hydroxymethyl)phenol + D-Glucose 6-phosphate  (cytosol)
   Genes: SG7_RS09005 or SG7_RS09000 or SG7_RS14420

2. alpha-D-Glucose 6-phosphate ketol-isomerase (G6PI), EC 5.3.1.9
   D-Glucose 6-phosphate <-> beta-D-glucose 6-phosphate  (cytosol)
   Genes: SG7_RS05345

3. beta-D-Glucose 6-phosphate ketol-isomerase (G6PI3), EC 5.3.1.9
   beta-D-glucose 6-phosphate <-> D-Fructose 6-phosphate  (cytosol)
   Genes: SG7_RS05345

4. Phosphofructokinase (PFK), EC 2.7.1.11
   ATP + D-Fructose 6-phosphate -> ADP + D-Fructose 1,6-bisphosphate + H+  (cytosol)
   Genes: 1157429.3.2096_22.peg

5. Fructose-Bisphosphate Aldolase (FBA), EC 4.1.2.13
   D-Fructose 1,6-bisphosphate <-> Dihydroxyacetone phosphate + Glyceraldehyde 3-phosphate  (cytosol)
   Genes: 1157429.3.1884_4.peg or 1157429.3.2315_5.peg or 1157429.3.343_5.peg

6. Triose-Phosphate Isomerase (TPI), EC 5.3.1.1
   Dihydroxyacetone phosphate <-> Glyceraldehyde 3-phosphate  (cytosol)
   Genes: 1157429.3.1302_45.peg

7. Glyceraldehyde-3-Phosphate Dehydrogenase (GAPD), EC 1.2.1.12, 1.2.1.59
   Glyceraldehyde 3-phosphate + NAD+ + phosphate <-> 3-Phospho-D-glyceroyl phosphate + H+ + NADH  (cytosol)
   Genes: 1157429.3.1304_11.peg or 1157429.3.893_11.peg

8. Phosphoglycerate Kinase (PGK), EC 2.7.2.3
   3-Phospho-D-glycerate + ATP <-> 3-Phospho-D-glyceroyl phosphate + ADP  (cytosol)
   Genes: 1157429.3.1303_30.peg

9. Fructose-Bisphosphatase (FBP), EC 3.1.3.11
   D-Fructose 1,6-bisphosphate + H2O -> D-Fructose 6-phosphate + phosphate  (cytosol)
   Genes: 1157429.3.1332_9.peg

10. Glucose-6-Phosphate Isomerase (PGI), EC 5.3.1.9
   D-Glucose 6-phosphate <-> D-Fructose 6-phosphate  (cytosol)
   Genes: 1157429.3.456_27.peg

11. phosphoglucomutase (PGMT2), EC 5.4.2.2
   beta D-Glucose 1-phosphate <-> beta-D-glucose 6-phosphate  (cytosol)
   Genes: SG7_RS05020 or SG7_RS12810 or SG7_RS09995 or SG7_RS13840

12. Phosphoglucomutase (PGMT), EC 5.4.2.2, 5.4.2.5, 5.4.2.8
   D-Glucose 1-phosphate <-> D-Glucose 6-phosphate  (cytosol)
   Genes: SG7_RS08990

13. Salicin 6 phosphate glucohydrolase (6PHBG2), EC 3.2.1.86
   H2O + Salicin 6-phosphate -> 2-(Hydroxymethyl)phenol + beta-D-glucose 6-phosphate  (cytosol)
   Genes: SG7_RS09005 or SG7_RS14420 or SG7_RS09000

14. Arbutin 6-phosphate glucohydrolase (AB6PGH), EC 3.2.1.86
   Arbutin 6-phosphate + H2O -> D-Glucose 6-phosphate + Hydroquinone  (cytosol)
   Genes: SG7_RS09005 or SG7_RS14420 or SG7_RS09000

15. Arbutin 6-phosphate glucohydrolase (AB6PGH2), EC 3.2.1.86
   Arbutin 6-phosphate + H2O -> beta-D-glucose 6-phosphate + Hydroquinone  (cytosol)
   Genes: SG7_RS09005 or SG7_RS14420 or SG7_RS09000

16. Acetyl Coenzyme A Synthetase (ACS), EC 6.2.1.1
   Acetate + ATP + CoA -> Acetyl-CoA + AMP + Diphosphate  (cytosol)

17. pyruvate dehydrogenase (dihydrolipoamide) reversible (PDHbr), EC 2.3.1.12
   S-Acetyldihydrolipoamide + CoA <-> Acetyl-CoA + dihydrolipoamide  (cytosol)
   Genes: SG7_RS07720

18. pyruvate dehydrogenase (dihydrolipoamide dehydrogenase) (PDHc), EC 1.8.1.4
   dihydrolipoamide + NAD+ -> H+ + lipoamide + NADH  (cytosol)
   Genes: SG7_RS07715 or SG7_RS10540

19. alcohol dehydrogenase (ethanol) (ALCD2x), EC 1.1.1.1, 1.1.1.71
   Ethanol + NAD+ <-> Acetaldehyde + H+ + NADH  (cytosol)
   Genes: SG7_RS04200

20. 6-phospho-beta-glucosidase (BGLA1), EC 3.2.1.86
   6-Phospho-beta-D-glucosyl-(1,4)-D-glucose + H2O -> D-Glucose 6-phosphate + D-glucose  (cytosol)
   Genes: SG7_RS14420 or SG7_RS09000 or SG7_RS09005

21. aldose 1-epimerase (glucose), reversible (GALM1r), EC 5.1.3.3
   beta D-glucose <-> D-glucose  (cytosol)
   Genes: SG7_RS05170 or SG7_RS10645 or SG7_RS05015

22. Hexokinase (D-Glucose:ATP) (HEX1), EC 2.7.1.1, 2.7.1.2
   ATP + D-glucose -> ADP + D-Glucose 6-phosphate + H+  (cytosol)
   Genes: SG7_RS05460

23. Enolase (ENO), EC 4.2.1.11
   D-Glycerate 2-phosphate <-> H2O + Phosphoenolpyruvate  (cytosol)
   Genes: 1157429.3.1301_3.peg

24. Pyruvate Kinase (PYK), EC 2.7.1.40
   ADP + H+ + Phosphoenolpyruvate -> ATP + Pyruvate  (cytosol)
   Genes: 1157429.3.2095_36.peg

25. L-Lactate Dehydrogenase (LDH_L), EC 1.1.1.27
   L-lactate + NAD+ <-> H+ + NADH + Pyruvate  (cytosol)
   Genes: SG7_RS07000 or SG7_RS13365

26. fructose-1-phosphate kinase (FRUK), EC 2.7.1.56
   ATP + D-Fructose 1-phosphate -> ADP + D-Fructose 1,6-bisphosphate + H+  (cytosol)
   Genes: SG7_RS08835 and (SG7_RS05890 or SG7_RS08835)

27. ATPD-glucose 6-phosphotransferase (HEXb), EC 2.7.1.1
   ATP + beta D-glucose -> ADP + beta-D-glucose 6-phosphate + H+  (cytosol)
   Genes: SG7_RS05460

28. Phosphofructokinase (PFK_2), EC 2.7.1.11
   ATP + D-Tagatose 6-phosphate -> ADP + H+ + D-Tagatose 1,6-biphosphate  (cytosol)
   Genes: ((SG7_RS05890 or SG7_RS08835) and SG7_RS08835) or SG7_RS11630

29. Phosphoglycerate Mutase (PGM), EC 5.4.2.1, 5.4.2.11, 5.4.2.12
   D-Glycerate 2-phosphate <-> 3-Phospho-D-glycerate  (cytosol)
   Genes: 1157429.3.1420_33.peg or 1157429.3.58_33.peg or 1157429.3.608_33.peg

Genes: SG7_RS09005, SG7_RS09000, SG7_RS14420, SG7_RS04200, 1157429.3.1301_3.peg, 1157429.3.1884_4.peg, 1157429.3.2315_5.peg, 1157429.3.343_5.peg, 1157429.3.1332_9.peg, SG7_RS08835, SG7_RS05890, SG7_RS05345, SG7_RS05170, SG7_RS10645, SG7_RS05015, 1157429.3.1304_11.peg, 1157429.3.893_11.peg, SG7_RS05460, SG7_RS07000, SG7_RS13365, SG7_RS07720, SG7_RS07715, SG7_RS10540, 1157429.3.2096_22.peg, SG7_RS11630, 1157429.3.456_27.peg, 1157429.3.1303_30.peg, 1157429.3.1420_33.peg, 1157429.3.58_33.peg, 1157429.3.608_33.peg, SG7_RS08990, SG7_RS05020, SG7_RS12810, SG7_RS09995, SG7_RS13840, 1157429.3.2095_36.peg, 1157429.3.1302_45.peg